One subsystem of AGORA2 Bacteroides vulgatus ERR2221256, a genome-scale metabolic model of Bacteroides vulgatus ERR2221256, version 2.01: 10 reactions and 9 genes.

reaction | equation | compartment | EC | gene rule | PMID
acyl-carrier protein synthase | apoprotein + CoA → acyl carrier protein + H+ + adenosine 3,5-bismonophosphate(4-) | cytosol | 2.7.8.7 | - | -
3-methyl-2-oxobutanoate hydroxymethyltransferase | 3-methyl-2-oxobutanoate + H2O + 5,10-Methylenetetrahydrofolate → 2-Dehydropantoate + 5,6,7,8-Tetrahydrofolate | cytosol | 2.1.2.11 | ERR2221256.contigs.RAST.CDS.4232 | -
2 dehydropantoate 2 reductase | 2-Dehydropantoate + H+ + NADPH ⇌ NADP+ + (R)-Pantoate | cytosol | 1.1.1.169 | ERR2221256.contigs.RAST.CDS.1205 or ERR2221256.contigs.RAST.CDS.3052 | -
pantothenate synthase | beta-alanine + ATP + (R)-Pantoate → AMP + H+ + (R)-Pantothenate + Diphosphate | cytosol | 6.3.2.1 | ERR2221256.contigs.RAST.CDS.502 | -
Pantothenate Kinase | ATP + (R)-Pantothenate → D-4-Phosphopantothenate + ADP + H+ | cytosol | 2.7.1.33 | ERR2221256.contigs.RAST.CDS.1197 or ERR2221256.contigs.RAST.CDS.1177 | -
Phosphopantothenate-Cysteine Ligase | D-4-Phosphopantothenate + ATP + L-cysteine → N-((R)-4-Phosphopantothenoyl)-L-cysteine + AMP + H+ + Diphosphate | cytosol | 6.3.2.-, 6.3.2.5 | ERR2221256.contigs.RAST.CDS.508 | -
Phosphopantothenoylcysteine Decarboxylase | N-((R)-4-Phosphopantothenoyl)-L-cysteine + H+ → CO2 + Pantetheine 4-phosphate | cytosol | 4.1.1.36 | ERR2221256.contigs.RAST.CDS.508 and ERR2221256.contigs.RAST.CDS.508 | -
Phosphopantetheine Adenylyltransferase (Ec 2.7.7.3) | ATP + H+ + Pantetheine 4-phosphate → Dephospho-CoA + Diphosphate | cytosol | - | ERR2221256.contigs.RAST.CDS.3022 | -
Dephospho Coenzyme A Kinase | ATP + Dephospho-CoA → ADP + CoA + H+ | cytosol | 2.7.1.24 | ERR2221256.contigs.RAST.CDS.1159 | -
(R)-4-Phosphopantothenate:L-Cysteine Ligase Ec:6.3.2.5 | D-4-Phosphopantothenate + CTP + L-cysteine → N-((R)-4-Phosphopantothenoyl)-L-cysteine + CMP + H+ + Diphosphate | cytosol | 6.3.2.5 | ERR2221256.contigs.RAST.CDS.508 | -

Subsystem: CoA synthesis